A KEGG organism pathway
Organism: Staphylococcus aureus subsp. aureus HO 5096 0412 (MRSA) (Prokaryotes > Bacteria > Bacilli > Staphylococcus)
Genes are placed on KEGG's reference pathway by orthology. The organism may not use every step.

Reaction sequence 1:
Step 1: Chorismate <=> Isochorismate (R01717, EC 5.4.4.2). Catalysed by menaquinone-specific isochorismate synthase: SAEMRSA15_08740.
Step 2: Isochorismate => 2-Succinyl-5-enolpyruvyl-6-hydroxy-3-cyclohexene-1-carboxylate. Isochorismate + 2-Oxoglutarate <=> 2-Succinyl-5-enolpyruvyl-6-hydroxy-3-cyclohexene-1-carboxylate + CO2 (R08165, EC 2.2.1.9). Catalysed by 2-succinyl-5-enolpyruvyl-6-hydroxy-3-cyclohexene-1-carboxylate synthase: SAEMRSA15_08750.
Step 3: 2-Succinyl-5-enolpyruvyl-6-hydroxy-3-cyclohexene-1-carboxylate => (1R,6R)-6-Hydroxy-2-succinylcyclohexa-2,4-diene-1-carboxylate. 2-Succinyl-5-enolpyruvyl-6-hydroxy-3-cyclohexene-1-carboxylate <=> (1R,6R)-6-Hydroxy-2-succinylcyclohexa-2,4-diene-1-carboxylate + Pyruvate (R08166, EC 4.2.99.20). Catalysed by 2-succinyl-6-hydroxy-2,4-cyclohexadiene-1-carboxylate synthase: SAEMRSA15_08760.
Step 4: (1R,6R)-6-Hydroxy-2-succinylcyclohexa-2,4-diene-1-carboxylate => 2-Succinylbenzoate. 2-Succinylbenzoate + H2O <=> (1R,6R)-6-Hydroxy-2-succinylcyclohexa-2,4-diene-1-carboxylate (R04031, EC 4.2.1.113). Catalysed by o-succinylbenzoate synthase: SAEMRSA15_17030.
Step 5: 2-Succinylbenzoate => 2-Succinylbenzoyl-CoA. ATP + 2-Succinylbenzoate + CoA <=> AMP + Diphosphate + 2-Succinylbenzoyl-CoA (R04030, EC 6.2.1.26). Catalysed by o-succinylbenzoate---CoA ligase: SAEMRSA15_17040.
Step 6: 2-Succinylbenzoyl-CoA <=> 1,4-Dihydroxy-2-naphthoyl-CoA. 2-Succinylbenzoyl-CoA <=> 1,4-Dihydroxy-2-naphthoyl-CoA + H2O (R07263, EC 4.1.3.36). Catalysed by naphthoate synthase: menB (SAEMRSA15_08770).
Step 7: 1,4-Dihydroxy-2-naphthoyl-CoA => 1,4-Dihydroxy-2-naphthoate. 1,4-Dihydroxy-2-naphthoyl-CoA + H2O <=> 1,4-Dihydroxy-2-naphthoate + CoA (R07262, EC 3.1.2.28). Catalysed by 1,4-dihydroxy-2-naphthoyl-CoA hydrolase: SAEMRSA15_07740.
Step 8: 1,4-Dihydroxy-2-naphthoate + all-trans-Polyprenyl diphosphate => Demethylmenaquinol. all-trans-Polyprenyl diphosphate + 1,4-Dihydroxy-2-naphthoate <=> Demethylmenaquinol + Diphosphate + CO2 (R10757, EC 2.5.1.74). Catalysed by 1,4-dihydroxy-2-naphthoate polyprenyltransferase: SAEMRSA15_08730.
Step 9: Demethylmenaquinol => Menaquinol. Demethylmenaquinol + S-Adenosyl-L-methionine <=> Menaquinol + S-Adenosyl-L-homocysteine (R09736, EC 2.1.1.163). Catalysed by demethylmenaquinone methyltransferase / 2-methoxy-6-polyprenyl-1,4-benzoquinol methylase: menH (SAEMRSA15_13310).

Further reactions:
2-Methoxy-6-all-trans-polyprenyl-1,4-benzoquinol => 5-Methoxy-2-methyl-3-(all-trans-polyprenyl)benzene-1,4-diol. S-Adenosyl-L-methionine + 2-Methoxy-6-all-trans-polyprenyl-1,4-benzoquinol <=> S-Adenosyl-L-homocysteine + 5-Methoxy-2-methyl-3-(all-trans-polyprenyl)benzene-1,4-diol (R09737, EC 2.1.1.201). Catalysed by demethylmenaquinone methyltransferase / 2-methoxy-6-polyprenyl-1,4-benzoquinol methylase: menH.
2-Polyprenyl-6-methoxy-1,4-benzoquinone + S-Adenosyl-L-methionine <=> 2-Polyprenyl-3-methyl-6-methoxy-1,4-benzoquinone + S-Adenosyl-L-homocysteine (R08774). Catalysed by demethylmenaquinone methyltransferase / 2-methoxy-6-polyprenyl-1,4-benzoquinol methylase: menH.

The pathway described above: Ubiquinone and other terpenoid-quinone biosynthesis - Staphylococcus aureus subsp. aureus HO 5096 0412 (MRSA)
KEGG pathway sux00130
Class: Metabolism > Metabolism of cofactors and vitamins

Modules complete in this genome:
Menaquinone biosynthesis, chorismate (+ polyprenyl-PP) => menaquinol (M00116)
